One subsystem of 1427374.3 (emmamglass/PATHGENN), a genome-scale metabolic model of Streptococcus agalactiae CNCTC 10/84: 15 reactions and 19 genes.
The model file names no subsystems; reactions are grouped by the subsystem or pathway that their identifiers have in BiGG, VMH, KEGG or MetaCyc, so a group may be only a fragment of its pathway.
Gene identifiers with a prefix, such as apel:CA267_016805, appear to be sequence matches in KEGG and can belong to other species.

1. NAD diphosphatase, EC 3.6.1.22, 3.6.1.9
   H2O + NAD -> AMP + 2 H+ + Nicotinamide ribonucleotide  (cytosol)
   Genes: apel:CA267_016805 or bhl:Bache_1996

2. Atp:Nicotinamide-Nucleotide Adenylyltransferase, Nucleus, EC 2.7.7.1, 2.7.7.18
   Nicotinamide ribonucleotide + ATP <-> NAD + PPi  (cytosol)
   Genes: cpro:CPRO_05830 or sag:SAG1662 or mul:MUL_3692 or smf:Smon_0517

3. Nicotinamide ribonucleotide phosphohydrolase, EC 3.1.3.5
   H2O + Nicotinamide ribonucleotide <-> N-Ribosylnicotinamide + Phosphate  (cytosol)
   Genes: bih:BIP78_1623 or sag:SAG1333 or pmat:BBI11_06660 or paee:R70331_06225

4. N-ribosylnicotinamide ribohydrolase, EC 3.2.2.-, 3.2.2.1
   H2O + N-Ribosylnicotinamide -> Nicotinamide + beta-D-Ribofuranose + H+  (cytosol)
   Genes: sagn:W903_0705

5. N-Ribosylnicotinamide:orthophosphate ribosyltransferase, EC 2.4.2.1
   Phosphate + N-Ribosylnicotinamide <-> H+ + Nicotinamide + Ribose 1-phosphate  (cytosol)
   Genes: sag:SAG1180 or sag:SAG1178

6. Nicotinamidase, EC 3.5.1.19, 3.5.1.4
   H2O + Nicotinamide <-> NH3 + Niacin  (cytosol)
   Genes: tep:TepRe1_1603

7. Nicotinate D-ribonucleoside:orthophosphate ribosyltransferase, EC 2.4.2.1
   Nicotinate D-ribonucleoside + Phosphate <-> Niacin + H+ + Ribose 1-phosphate  (cytosol)
   Genes: sag:SAG1180 or sag:SAG1178

8. Nicotinate Phosphoribosyltransferase, EC 2.4.2.11
   PPi + Nicotinate ribonucleotide <-> PRPP + Niacin  (cytosol)
   Genes: sagn:W903_0351 or aaxa:NCTC10138_01451

9. ATP:N-ribosylnicotinamide 5'-phosphotransferase, EC 2.7.1.22
   ATP + N-Ribosylnicotinamide <-> ADP + H+ + Nicotinamide ribonucleotide  (cytosol)
   Genes: smf:Smon_0517

10. Nicotinamide-D-ribonucleotide amidohydrolase, EC 3.5.1.42
   H2O + Nicotinamide ribonucleotide <-> NH3 + Nicotinate ribonucleotide  (cytosol)
   Genes: sagn:W903_1998

11. Atp:Nicotinamide-Nucleotide Adenylyltransferase, Nucleus, EC 2.7.7.1, 2.7.7.18
   Nicotinate ribonucleotide + ATP -> Deamido-NAD + PPi  (cytosol)
   Genes: cpro:CPRO_05830 or sag:SAG1662 or mul:MUL_3692 or smf:Smon_0517

12. Deamino-NAD+ nucleotidohydrolase, EC 3.6.1.22, 3.6.1.9
   H2O + Deamido-NAD <-> AMP + 2 H+ + Nicotinate ribonucleotide  (cytosol)
   Genes: apel:CA267_016805 or bhl:Bache_1996

13. Nicotinate D-ribonucleotide phosphohydrolase, EC 3.1.3.5
   H2O + Nicotinate ribonucleotide -> Nicotinate D-ribonucleoside + Phosphate  (cytosol)
   Genes: bih:BIP78_1623 or sag:SAG1333 or pmat:BBI11_06660 or paee:R70331_06225

14. Nad(+) Synthetase, EC 6.3.1.5, 6.3.5.1
   ATP + NH3 + Deamido-NAD -> NAD + PPi + AMP + 2 H+  (cytosol)
   Genes: sag:SAG0296

15. Rxnbwi-19.X, EC 2.7.1.23
   ATP + NAD <-> NADP + ADP + H+  (cytosol)
   Genes: sagn:W903_1178

Genes: cpro:CPRO_05830, sag:SAG1662, mul:MUL_3692, smf:Smon_0517, bih:BIP78_1623, sag:SAG1333, pmat:BBI11_06660, paee:R70331_06225, sagn:W903_0705, apel:CA267_016805, bhl:Bache_1996, sagn:W903_1998, sagn:W903_1178, sag:SAG0296, sag:SAG1180, sag:SAG1178, sagn:W903_0351, aaxa:NCTC10138_01451, tep:TepRe1_1603

Subsystem: Nicotinate and nicotinamide metabolism